Cysteine Metabolism in an organism or community that the file does not name
Subsystem of NdisplodereJUm2807 (maureencarey/paradigm), a genome-scale metabolic model of an organism or community that the file does not name. It holds 5 reactions and 5 genes.
The model file names no subsystems; reactions are grouped by the subsystem or pathway that their identifiers have in BiGG, VMH, KEGG or MetaCyc, so a group may be only a fragment of its pathway.

- Cys Gly + H2O => L-Cysteine + Glycine in the cytosol. Alanyl aminopeptidase (cys-gly) (EC 3.4.13.18, 3.4.11.23, 3.4.13.-, 3.4.11.1, 3.4.11.2), encoded by NEDG_01302-t36_1-p1 or NEDG_01480-t36_1-p1 or NEDG_01634-t36_1-p1. Rhea 28785, 28784; KEGG R00899; MetaNetX MNXR95828.
- L-Cysteine => L-Alanine + Sulfur in the cytosol. Cysteine desulfurase, encoded by NEDG_01634-t36_1-p1. MetaNetX MNXR96995.
- H2O + Adenosine 3',5'-bisphosphate => AMP + Phosphate in the cytosol. 3',5'-bisphosphate nucleotidase (EC 3.1.3.7, 3.1.3.97), encoded by NEDG_00789-t36_1-p1. Rhea 10043, 10041; KEGG R00188; MetaNetX MNXR96321.
- ATP + GTP + H2O + Sulfate => Adenosine 5'-phosphosulfate + GDP + Phosphate + Diphosphate in the cytosol. Sulfate adenyltransferase (EC 2.7.7.4), encoded by NEDG_00614-t36_1-p1. MetaNetX MNXR104241.
- Adenosine 5'-phosphosulfate + ATP => ADP + H+ + 3'-Phosphoadenylyl sulfate in the cytosol. Adenylyl-sulfate kinase (EC 2.7.1.25), encoded by NEDG_00614-t36_1-p1. Rhea 24155, 24153; KEGG R00509; MetaNetX MNXR95159.